gmx (ericamanga/SoybeanSeedModel): Reactions with no subsystem (part 3 of 14)
Organism: an organism or community that the file does not name
2619 reactions and 6079 genes.

333. pLEU_biomass
   L-leucyl-tRNAleu + Protein-polymerisation-cost_c + Protein-processing-cost_c + Protein-tranlocation-cost_c → LEU-tRNAs_c  (cytosol)

334. 7KAPSYN-RXN
   H+ + L-ALPHA-ALANINE_c + pimeloyl-CoA → CO2 + coenzyme A + 8-amino-7-oxononanoate  (cytosol)
   Genes: GLYMA.13G111300 or GLYMA.04G130900 or GLYMA.06G316900

335. DAPASYN-RXN
   S-adenosyl-L-methionine + 8-amino-7-oxononanoate ⇌ 7,8-diaminopelargonate + S-adenosyl-4-methylthio-2-oxobutanoate  (cytosol)
   Genes: GLYMA.13G094700

336. DETHIOBIOTIN-SYN-RXN
   CO2 + ATP + 7,8-diaminopelargonate → 3 H+ + phosphate + ADP + dethiobiotin  (cytosol)
   Genes: GLYMA.13G094700

337. ALANINE--TRNA-LIGASE-RXN
   H+ + L-ALPHA-ALANINE_c + ATP + ALA-tRNAs_c → diphosphate + AMP + L-alanyl-tRNAala  (cytosol)
   Genes: GLYMA.17G026200 or GLYMA.07G247900 or GLYMA.06G001100 or GLYMA.12G027800 or GLYMA.04G001600 or GLYMA.11G102100

338. pALA_biomass
   L-alanyl-tRNAala + Protein-polymerisation-cost_c + Protein-processing-cost_c + Protein-tranlocation-cost_c → ALA-tRNAs_c  (cytosol)

339. RXN-11484
   H+ + L-ALPHA-ALANINE_c + a pimeloyl-[acp] → CO2 + a holo-[acyl-carrier protein] + 8-amino-7-oxononanoate  (cytosol)
   Genes: GLYMA.13G111300 or GLYMA.04G130900 or GLYMA.06G316900

340. RXN-12360
   a holo-[acyl-carrier protein] + ATP + malonate → a malonyl-[acp] + diphosphate + AMP  (cytosol)

341. 2.3.1.179-RXN
   H+ + a malonyl-[acp] + a palmitoleoyl-[acp] → CO2 + a holo-[acyl-carrier protein] + a 3-oxo-cis-vaccenoyl-[acp]  (cytosol)
   Genes: GLYMA.17G047000 or GLYMA.13G112700 or GLYMA.15G181500

342. 3-oxo-cis-vaccenoyl-[acyl-carrier protein] reductase
   H+ + NADPH + a 3-oxo-cis-vaccenoyl-[acp] → NADP+ + a (R)-3-hydroxy-cis-vaccenoyl-[acp]  (cytosol)

343. 3-hydroxy-cis-vaccenoyl-[acyl-carrier protein] dehydratase
   a (R)-3-hydroxy-cis-vaccenoyl-[acp] → H2O + a cis-vaccen-2-enoyl-[acp]  (cytosol)

344. RXN-9558
   H+ + NADH + a cis-vaccen-2-enoyl-[acp] → NAD + a cis-vaccenoyl-[acp]  (cytosol)

345. RXN-9555
   H2O + a cis-vaccenoyl-[acp] → H+ + a holo-[acyl-carrier protein] + cis-vaccenate  (cytosol)

346. RXN-5741
   a holo-[acyl-carrier protein] + ATP + octanoate → diphosphate + AMP + an octanoyl-[acp]  (cytosol)
   Genes: GLYMA.05G151200 or GLYMA.11G254100

347. RXN-12361
   2 H+ + 2 a malonyl-[acp] → 2 CO2 + a holo-[acyl-carrier protein] + an acetoacetyl-[acp]  (cytosol)
   Genes: GLYMA.13G128000 or GLYMA.19G061000 or GLYMA.10G041100

348. RXN-14972
   3 H+ + 2 NADPH + a malonyl-[acp] + a 3-oxo-hexanoyl-[acp] → 2 NADP+ + CO2 + H2O + a holo-[acyl-carrier protein] + a 3-oxo-octanoyl-[acp]  (cytosol)

349. RXN-14973
   2 H+ + 2 NADPH + a 3-oxo-octanoyl-[acp] → 2 NADP+ + H2O + octanoyl-ACP  (cytosol)

350. RXN3O-1803
   H+ + a malonyl-[acp] + a palmitoyl-[acp] → CO2 + a holo-[acyl-carrier protein] + a 3-oxo-stearoyl-[acp]  (cytosol)

351. 3-oxo-stearoyl-[acyl-carrier protein] reductase
   H+ + NADPH + a 3-oxo-stearoyl-[acp] → NADP+ + a (R)-3-hydroxystearoyl-[acp]  (cytosol)

352. 3-hydroxystearoyl-[acyl-carrier protein] dehydratase
   a (R)-3-hydroxystearoyl-[acp] → H2O + a trans-octadec-2-enoyl-[acp]  (cytosol)

353. RXN3O-4157
   pyruvate + L-Tyrosine ⇌ 4-hydroxyphenylpyruvate + L-ALPHA-ALANINE_c  (cytosol)
   Genes: GLYMA.01G027400 or GLYMA.02G037600

354. SERINE--PYRUVATE-AMINOTRANSFERASE-RXN
   pyruvate + L-Serine ⇌ L-ALPHA-ALANINE_c + hydroxypyruvate  (cytosol)
   Genes: GLYMA.10G122900 or GLYMA.08G302600 or GLYMA.18G116900

355. GLYCERATE-DEHYDROGENASE-RXN
   H+ + NADH + hydroxypyruvate → NAD + Glycerate  (cytosol)
   Genes: GLYMA.10G281400 or GLYMA.20G107800 or GLYMA.18G237800 or GLYMA.09G255200

356. TSA-REDUCT-RXN
   NADP+ + Glycerate → H+ + NADPH + tartronate semialdehyde  (cytosol)
   Genes: GLYMA.05G169300 or GLYMA.08G033400 or GLYMA.05G226700

357. TSA_REDUCT_RXN_NAD_c
   NAD + Glycerate → H+ + NADH + tartronate semialdehyde  (cytosol)
   Genes: GLYMA.05G169300 or GLYMA.08G033400 or GLYMA.05G226700

358. HYDROXYPYRUVATE_REDUCTASE_RXN_NADP_c
   H+ + NADPH + hydroxypyruvate → NADP+ + Glycerate  (cytosol)
   Genes: GLYMA.07G081800 or GLYMA.04G110700 or GLYMA.07G082100 or GLYMA.03G020000 or GLYMA.03G019900 or GLYMA.07G082000 or GLYMA.10G281400 or GLYMA.08G205000 or GLYMA.20G107800 or GLYMA.07G081900 or GLYMA.07G019900 or GLYMA.18G237800 or GLYMA.09G255200 or GLYMA.13G349100

359. 4-HYDROXYPHENYLPYRUVATE-DIOXYGENASE-RXN
   4-hydroxyphenylpyruvate + oxygen → CO2 + homogentisate  (cytosol)
   Genes: GLYMA.14G180200 or GLYMA.02G284600 or GLYMA.14G030400

360. HOMOGENTISATE-12-DIOXYGENASE-RXN
   oxygen + homogentisate → H+ + 4-maleyl-acetoacetate  (cytosol)
   Genes: GLYMA.06G234200 or GLYMA.06G233800 or GLYMA.12G158600

361. MALEYLACETOACETATE_ISOMERASE_RXN_c
   4-maleyl-acetoacetate → 4-fumaryl-acetoacetate  (cytosol)

362. FUMARYLACETOACETASE-RXN
   H2O + 4-fumaryl-acetoacetate → H+ + acetoacetate + fumarate  (cytosol)
   Genes: GLYMA.03G084900 or GLYMA.09G010000 or GLYMA.15G114300

363. FUMHYDR-RXN
   H2O + fumarate → (S)-malate  (cytosol)
   Genes: GLYMA.11G155200 or GLYMA.02G015800 or GLYMA.10G016200 or GLYMA.02G015700

364. 1.1.1.39-RXN
   NAD + (S)-malate → NADH + CO2 + pyruvate  (cytosol)
   Genes: GLYMA.10G130600 or GLYMA.20G081400 or GLYMA.09G262900 or GLYMA.03G014600 or GLYMA.18G229300 or GLYMA.07G074700 or GLYMA.03G102900 or GLYMA.05G091000

365. RXN-6161
   H+ + pyruvate → CO2 + Acetaldehyde  (cytosol)

366. ethanol dehydrogenase
   NAD + Ethanol ⇌ H+ + NADH + Acetaldehyde  (cytosol)

367. RXN-8092
   oxygen + H2O + Acetaldehyde → H+ + hydrogen peroxide + Acetate  (cytosol)

368. RXN-9560
   Acetaldehyde + norfuraneol → H2O + (2E)-2-ethylidene-4-hydroxy-5-methyl-3(2H)-furanone  (cytosol)

369. RXN-9564
   H+ + NADPH + (2E)-2-ethylidene-4-hydroxy-5-methyl-3(2H)-furanone → NADP+ + homofuraneol  (cytosol)
   Genes: GLYMA.19G008700 or GLYMA.19G008300 or GLYMA.19G008500 or GLYMA.19G008600 or GLYMA.16G073600

370. RXN0-3962
   NADP+ + H2O + Acetaldehyde → 2 H+ + NADPH + Acetate  (cytosol)

371. acetaldehyde dehydrogenase (NAD+)
   NAD + H2O + Acetaldehyde → 2 H+ + NADH + Acetate  (cytosol)
   Genes: GLYMA.17G091000 or GLYMA.01G031500 or GLYMA.06G183900 or GLYMA.19G010800 or GLYMA.04G181100 or GLYMA.18G137300 or GLYMA.08G288000 or GLYMA.02G034000 or GLYMA.13G170600

372. RXN-8688
   4 pyruvate + 3 cadaverine → H+ + 3 H2O + 4 L-ALPHA-ALANINE_c + 17-oxosparteine  (cytosol)

373. RXN-8692
   17-oxosparteine → lupanine  (cytosol)

374. MALATE-DEH-RXN
   NAD + (S)-malate ⇌ H+ + NADH + Oxaloacetate  (cytosol)
   Genes: GLYMA.05G026300 or GLYMA.07G113600 or GLYMA.12G159300 or GLYMA.06G231500 or GLYMA.11G043900 or GLYMA.13G104800 or GLYMA.07G185400 or GLYMA.02G005500 or GLYMA.08G063800 or GLYMA.10G006500 or GLYMA.17G100600 or GLYMA.01G197700 or GLYMA.01G197700 or GLYMA.17G100600 or GLYMA.10G006500 or GLYMA.08G063800 or GLYMA.02G005500 or GLYMA.07G185400 or GLYMA.13G104800 or GLYMA.11G043900 or GLYMA.06G231500 or GLYMA.12G159300 or GLYMA.07G113600 or GLYMA.05G026300

375. PEPCARBOXYKIN-RXN
   ATP + Oxaloacetate → CO2 + ADP + phosphoenolpyruvate  (cytosol)
   Genes: GLYMA.03G251400 or GLYMA.04G089700 or GLYMA.01G019200 or GLYMA.09G100400 or GLYMA.06G091500 or GLYMA.01G097400 or GLYMA.09G203500 or GLYMA.08G273100

376. PHOSPHOENOLPYRUVATE-PHOSPHATASE-RXN
   H2O + phosphoenolpyruvate → pyruvate + phosphate  (cytosol)
   Genes: GLYMA.09G229200 or GLYMA.13G161900 or GLYMA.17G109400 or GLYMA.06G028100 or GLYMA.12G007500 or GLYMA.06G028200

377. PREPHENATE-ASP-TRANSAMINE-RXN
   Oxaloacetate + L-arogenate ⇌ L-aspartate + prephenate  (cytosol)
   Genes: GLYMA.08G138800 or GLYMA.11G238300 or GLYMA.11G238200 or GLYMA.05G181000 or GLYMA.18G019100 or GLYMA.18G177700

378. ASPARTATE--TRNA-LIGASE-RXN
   H+ + ATP + L-aspartate + ASP-tRNAs_c → diphosphate + AMP + L-aspartyl-tRNAasp  (cytosol)
   Genes: GLYMA.08G043900 or GLYMA.05G236700 or GLYMA.14G101500 or GLYMA.17G223600

379. pASP_biomass
   L-aspartyl-tRNAasp + Protein-polymerisation-cost_c + Protein-processing-cost_c + Protein-tranlocation-cost_c → ASP-tRNAs_c  (cytosol)

380. ASPARTATE-RACEMASE-RXN
   L-aspartate ⇌ D-aspartate  (cytosol)
   Genes: GLYMA.05G008200 or GLYMA.15G010100 or GLYMA.13G363700 or GLYMA.17G116500

381. CHORISMATEMUT-RXN
   chorismate ⇌ prephenate  (cytosol)
   Genes: GLYMA.02G113000 or GLYMA.13G059400 or GLYMA.01G054500 or GLYMA.17G222700 or GLYMA.08G241000 or GLYMA.19G027100 or GLYMA.02G113100 or GLYMA.04G061100 or GLYMA.06G061700 or GLYMA.14G102700

382. PREPHENATEDEHYDRAT-RXN
   H+ + prephenate → CO2 + H2O + 2-oxo-3-phenylpropanoate  (cytosol)
   Genes: GLYMA.19G053000 or GLYMA.12G193000 or GLYMA.12G072500 or GLYMA.U021400 or GLYMA.09G004200 or GLYMA.17G012600

383. PHENYLPYRUVATE_DECARBOXYLASE_RXN_c
   H+ + 2-oxo-3-phenylpropanoate → CO2 + phenylacetaldehyde  (cytosol)

384. PHENDEHYD-RXN
   NAD + H2O + phenylacetaldehyde → 2 H+ + NADH + phenylacetate  (cytosol)
   Genes: GLYMA.17G091000 or GLYMA.01G031500 or GLYMA.19G010800 or GLYMA.18G137300 or GLYMA.08G288000 or GLYMA.02G034000 or GLYMA.13G170600

385. phenylacetaldehyde reductase
   H+ + NADPH + phenylacetaldehyde → NADP+ + 2-phenylethanol  (cytosol)
   Genes: GLYMA.12G019700

386. RXN-11265
   2-phenylethanol + benzoyl-CoA → coenzyme A + phenylethylbenzoate  (cytosol)
   Genes: GLYMA.10G000300 or GLYMA.19G242000 or GLYMA.02G001100 or GLYMA.10G159600

387. RXN_7700_c
   H+ + NADH + phenylacetaldehyde → NAD + 2-phenylethanol  (cytosol)

388. PHENYLPYRUVATE-TAUTOMERASE-RXN
   2-oxo-3-phenylpropanoate ⇌ enol-phenylpyruvate  (cytosol)
   Genes: GLYMA.13G100900 or GLYMA.01G126000 or GLYMA.18G207400 or GLYMA.03G046300 or GLYMA.18G207200 or GLYMA.03G046200 or GLYMA.01G126200 or GLYMA.18G207300 or GLYMA.07G156500

389. L-phenylalanine aminotransferase
   2-oxoglutarate + L-Phenylalanine ⇌ L-glutamate + 2-oxo-3-phenylpropanoate  (cytosol)

390. RXN-10884
   L-glutamate + ATP + P-AMINO-BENZOATE_c → H+ + diphosphate + AMP + p-aminobenzoyl glutamate  (cytosol)
   Genes: GLYMA.15G195300 or GLYMA.03G149400

391. RXN-10885
   L-glutamate + ATP + vanillate → H+ + diphosphate + AMP + N-vanillate-L-glutamate  (cytosol)
   Genes: GLYMA.15G195300 or GLYMA.03G149400

392. RXN-10886
   L-glutamate + ATP + benzoate → H+ + diphosphate + AMP + N-benzoyl-L-glutamate  (cytosol)
   Genes: GLYMA.15G195300 or GLYMA.03G149400

393. RXN-10887
   L-glutamate + 4-hydroxybenzoate + ATP → H+ + diphosphate + AMP + N-(4-hydroxybenzoyl)-L-glutamate  (cytosol)
   Genes: GLYMA.15G195300 or GLYMA.03G149400

394. RXN-12878
   H2O + 2 an oxidized ferredoxin + L-glutamate → 2 H+ + 2-oxoglutarate + 2 a reduced ferredoxin + ammonium  (cytosol)
   Genes: GLYMA.03G128300 or GLYMA.19G130800

395. 6-BETA-HYDROXYHYOSCYAMINE-EPOXIDASE-RXN
   oxygen + 2-oxoglutarate + (6S)-hydroxyhyoscyamine → H+ + CO2 + succinate + H2O + scopolamine  (cytosol)
   Genes: GLYMA.18G273200 or GLYMA.13G052800 or GLYMA.19G034000 or GLYMA.10G036100 or GLYMA.08G250400

396. HOMOCITRATE-SYNTHASE-RXN
   2-oxoglutarate + H2O + acetyl-CoA → H+ + coenzyme A + (2R)-homocitrate  (cytosol)
   Genes: GLYMA.13G024600 or GLYMA.U013100 or GLYMA.19G120500 or GLYMA.13G024900 or GLYMA.U013200 or GLYMA.13G024700 or GLYMA.03G005700 or GLYMA.13G025200 or GLYMA.19G120600 or GLYMA.19G120400

397. RXN3O-1983
   (2R)-homocitrate → H2O + cis-homoaconitate  (cytosol)

398. ISOCITDEH-RXN
   NADP+ + D-threo-isocitrate ⇌ NADPH + CO2 + 2-oxoglutarate  (cytosol)
   Genes: GLYMA.02G241200 or GLYMA.08G160500 or GLYMA.05G005300 or GLYMA.15G266700 or GLYMA.19G005100 or GLYMA.14G211000

399. LEUCPEL-RXN
   oxygen + 2-oxoglutarate + leucopelargonidin → H+ + CO2 + succinate + 2 H2O + pelargonidin  (cytosol)

400. PELUDP-RXN
   UDP-alpha;-D-glucose + pelargonidin → UDP + pelargonidin-3-O-beta;-D-glucoside  (cytosol)

401. RXN-7828
   UDP-alpha;-D-glucose + pelargonidin-3-O-beta;-D-glucoside → H+ + UDP + pelargonidin-3,5-di-O-beta;-D-glucoside  (cytosol)

402. RXN-7842
   caffeoyl-CoA + pelargonidin-3,5-di-O-beta;-D-glucoside → coenzyme A + pelargonidin-3,5-diglucoside-5-O-caffeoylglucoside  (cytosol)
   Genes: GLYMA.19G039600 or GLYMA.19G069500

403. anthocyanin 5-(6'''-hydroxycinnamoyltransferase)
   4-coumaryl-CoA + pelargonidin-3,5-di-O-beta;-D-glucoside → coenzyme A + pelargonidin-3,5-diglucoside-5-O-p-coumaroylglucoside  (cytosol)
   Genes: GLYMA.19G039600 or GLYMA.19G069500

404. RXN-8138
   caffeoyl-CoA + pelargonidin-3,5-di-O-beta;-D-glucoside → coenzyme A + bisdemalonylsalvianin  (cytosol)
   Genes: GLYMA.06G041200

405. 2.3.1.172-RXN
   malonyl-CoA + bisdemalonylsalvianin → coenzyme A + monodemalonylsalvianin  (cytosol)

406. pelargonidin 3-O-(6-caffeoylglucoside) 5-O-(6-O-malonylglucoside) 4'''-malonyltransferase
   malonyl-CoA + monodemalonylsalvianin → coenzyme A + salvianin  (cytosol)

407. RXN-7830
   pelargonidin-3-O-beta;-D-glucoside + UDP-L-rhamnose → H+ + UDP + pelargonidin-3-O-rutinoside  (cytosol)

408. cyanidin-3-rhamnosylglucoside 5-O-glucosyltransferase
   UDP-D-glucose + pelargonidin-3-O-rutinoside → H+ + UDP + pelargonidin-3-O-rutinoside-5-O-beta;-D-glucoside  (cytosol)

409. anthocyanin 6''-O-malonyltransferase
   malonyl-CoA + pelargonidin-3-O-beta;-D-glucoside → coenzyme A + pelargonidin-3-O-(6"-O-malonyl-beta;-D-glucoside)  (cytosol)
   Genes: GLYMA.12G200000

410. RXN-7997
   caffeoyl-CoA + pelargonidin-3-O-beta;-D-glucoside → coenzyme A + pelargonidin 3-O-beta;-D-caffeoylglucoside  (cytosol)
   Genes: GLYMA.06G041200

411. RXN-8140
   UDP-alpha;-D-glucose + pelargonidin 3-O-beta;-D-caffeoylglucoside → H+ + bisdemalonylsalvianin + UDP  (cytosol)

412. RXN-7998
   4-coumaryl-CoA + pelargonidin-3-O-beta;-D-glucoside → coenzyme A + pelargonidin 3-O-beta;-D-p-coumaroylglucoside  (cytosol)
   Genes: GLYMA.06G041200

413. RXN-8177
   UDP-alpha;-D-glucose + pelargonidin-3-O-beta;-D-glucoside → H+ + UDP + pelargonidin 3-O-sophoroside  (cytosol)
   Genes: GLYMA.12G131900 or GLYMA.12G132500 or GLYMA.13G289100 or GLYMA.13G289200 or GLYMA.12G120200 or GLYMA.12G212700 or GLYMA.18G085800 or GLYMA.12G212600 or GLYMA.13G254700 or GLYMA.06G285700 or GLYMA.13G289000 or GLYMA.08G332500

414. Naringenin 3-dioxygenase
   oxygen + 2-oxoglutarate + (2S)-naringenin → CO2 + succinate + (+)-dihydrokaempferol  (cytosol)
   Genes: GLYMA.07G179800 or GLYMA.07G150900 or GLYMA.18G201900

415. DIHYDROKAEMPFEROL-4-REDUCTASE-RXN
   H+ + NADPH + (+)-dihydrokaempferol → NADP+ + leucopelargonidin  (cytosol)
   Genes: GLYMA.12G215800 or GLYMA.14G072800 or GLYMA.17G252200 or GLYMA.06G265700 or GLYMA.17G252300 or GLYMA.12G137000 or GLYMA.17G173200 or GLYMA.14G072700 or GLYMA.13G285700 or GLYMA.02G158700 or GLYMA.14G072900 or GLYMA.11G110000 or GLYMA.11G205000

416. RXN-1481
   H+ + NADPH + leucopelargonidin → NADP+ + H2O + afzelechin  (cytosol)

417. (+)-dihydrokaempferol 3'-hydroxylase
   NADPH + oxygen + (+)-dihydrokaempferol → NADP+ + H2O + (+)-taxifolin  (cytosol)
   Genes: GLYMA.02G119600 or GLYMA.05G147100 or GLYMA.08G104100

418. (+)-taxifolin 5'-hydroxylase
   H+ + NADPH + oxygen + (+)-taxifolin → NADP+ + H2O + dihydromyricetin  (cytosol)

419. RXN-8450
   oxygen + 2-oxoglutarate + dihydromyricetin → CO2 + succinate + H2O + myricetin  (cytosol)

420. myricetin O-methyltransferase
   S-adenosyl-L-methionine + myricetin → H+ + S-adenosyl-L-homocysteine + laricitrin  (cytosol)
   Genes: GLYMA.07G127700

421. laricitrin O-methyltransferase
   S-adenosyl-L-methionine + laricitrin → H+ + S-adenosyl-L-homocysteine + syringetin  (cytosol)
   Genes: GLYMA.07G127700

422. RXN-527
   oxygen + 2-oxoglutarate + (+)-taxifolin → CO2 + succinate + H2O + quercetin  (cytosol)
   Genes: GLYMA.07G179800

423. FLAVONOL-3-SULFOTRANSFERASE-RXN
   3-phosphoadenylylsulfate + quercetin → H+ + quercetin 3-sulfate + adenosine 3',5'-bisphosphate  (cytosol)
   Genes: GLYMA.08G270000

424. 325-BISPHOSPHATE-NUCLEOTIDASE-RXN
   H2O + adenosine 3',5'-bisphosphate → phosphate + AMP  (cytosol)
   Genes: GLYMA.05G132200 or GLYMA.08G086800 or GLYMA.06G229100 or GLYMA.12G157700 or GLYMA.13G247100 or GLYMA.15G068800 or GLYMA.13G185200 or GLYMA.06G249500 or GLYMA.13G244900 or GLYMA.12G148400 or GLYMA.15G066900 or GLYMA.07G191500

425. 2.8.2.26-RXN
   3-phosphoadenylylsulfate + quercetin 3-sulfate → H+ + quercetin-3,3'-bissulfate + adenosine 3',5'-bisphosphate  (cytosol)

426. 2.8.2.28-RXN
   3-phosphoadenylylsulfate + quercetin-3,3'-bissulfate → adenosine 3',5'-bisphosphate + quercetin 3,3',7-trissulfate  (cytosol)

427. RXN-10132
   3-phosphoadenylylsulfate + quercetin 3,3',7-trissulfate → H+ + adenosine 3',5'-bisphosphate + quercetin 3, 3', 4', 7-tetrasulfate  (cytosol)

428. 2.8.2.27-RXN
   3-phosphoadenylylsulfate + quercetin 3-sulfate → H+ + adenosine 3',5'-bisphosphate + quercetin-3,4'-bissulfate  (cytosol)

429. RXN-10130
   3-phosphoadenylylsulfate + quercetin-3,4'-bissulfate → adenosine 3',5'-bisphosphate + quercetin 3, 4', 7-trisulfate  (cytosol)

430. RXN-10131
   3-phosphoadenylylsulfate + quercetin 3, 4', 7-trisulfate → H+ + adenosine 3',5'-bisphosphate + quercetin 3, 3', 4', 7-tetrasulfate  (cytosol)

431. QUERCETIN-3-O-METHYLTRANSFERASE-RXN
   S-adenosyl-L-methionine + quercetin → H+ + S-adenosyl-L-homocysteine + 3-O-methylquercetin  (cytosol)

432. RXN-10787
   UDP-D-glucose + quercetin → H+ + UDP + quercetin 3'-O-glucoside  (cytosol)
   Genes: GLYMA.16G176000 or GLYMA.09G128400

433. quercetin-4'-O-glucosyltransferase
   UDP-alpha;-D-glucose + quercetin → H+ + UDP + quercetin 4'-O-glucoside  (cytosol)
   Genes: GLYMA.09G128400 or GLYMA.16G176000

434. flavonol 6-monooxygenase
   H+ + NADPH + oxygen + quercetin → NADP+ + H2O + quercetagetin  (cytosol)

435. quercetagetin 7-O-glucosyltransferase
   UDP-alpha;-D-glucose + quercetagetin → H+ + UDP + quercetagetin 7-O-glucoside  (cytosol)

436. quercetagetin 7-glucoside 6-O-methyltransferase
   S-adenosyl-L-methionine + quercetagetin 7-O-glucoside → H+ + S-adenosyl-L-homocysteine + patulitrin  (cytosol)

437. quercetagetin 6-O-methyltransferase
   S-adenosyl-L-methionine + quercetagetin → H+ + S-adenosyl-L-homocysteine + patuletin  (cytosol)
   Genes: GLYMA.07G127700

438. patuletin 7-O-glucosyltransferase
   UDP-alpha;-D-glucose + patuletin → H+ + UDP + patulitrin  (cytosol)

439. patuletin 7-O-methyltransferase
   S-adenosyl-L-methionine + patuletin → H+ + S-adenosyl-L-homocysteine + eupatolitin  (cytosol)

440. eupatolitin 3-O-glucosyltransferase
   UDP-alpha;-D-glucose + eupatolitin → UDP + eupatolitin 3-glucoside  (cytosol)

441. eupatolitin 3-O-rhamnosyltransferase
   UDP-L-rhamnose + eupatolitin → UDP + eupatolin  (cytosol)

442. patuletin 3'-O-methyltransferase
   S-adenosyl-L-methionine + patuletin → H+ + S-adenosyl-L-homocysteine + quercetagetin 3',6-dimethyl ether  (cytosol)
   Genes: GLYMA.07G127700

443. quercetin 7-O-methyltransferase
   S-adenosyl-L-methionine + quercetin → S-adenosyl-L-homocysteine + rhamnetin  (cytosol)

444. quercetin 8-hydroxylase
   H+ + NADPH + oxygen + quercetin → NADP+ + H2O + gossypetin  (cytosol)

445. gossypetin 8-O-methyltransferase
   S-adenosyl-L-methionine + gossypetin → H+ + S-adenosyl-L-homocysteine + 3,3',4',5,7-pentahydroxy-8-methoxyflavone  (cytosol)
   Genes: GLYMA.07G127700

446. gossypetin 8-methyl ester 3'-O-methyltransferase
   S-adenosyl-L-methionine + 3,3',4',5,7-pentahydroxy-8-methoxyflavone → H+ + S-adenosyl-L-homocysteine + gossypetin 3',8-dimethyl ether  (cytosol)
   Genes: GLYMA.07G127700

447. flavone 3'-O-methyltransferase
   S-adenosyl-L-methionine + quercetin → H+ + S-adenosyl-L-homocysteine + isorhamnetin  (cytosol)
   Genes: GLYMA.07G127700 or GLYMA.01G004200 or GLYMA.05G223300 or GLYMA.08G030500 or GLYMA.05G223400 or GLYMA.08G030400 or G-11281

448. RXN-10138
   3-phosphoadenylylsulfate + isorhamnetin → H+ + adenosine 3',5'-bisphosphate + isorhamnetin 3-sulfate  (cytosol)

449. RXN-10244
   3-phosphoadenylylsulfate + isorhamnetin 3-sulfate → H+ + adenosine 3',5'-bisphosphate + isorhamnetin 3, 4'-bisulfate  (cytosol)

450. RXN-8264
   UDP-alpha;-D-glucose + quercetin → H+ + UDP + quercetin 7-O-glucoside  (cytosol)
   Genes: GLYMA.12G058300 or GLYMA.19G187400 or GLYMA.18G274400 or GLYMA.11G134300 or GLYMA.01G067100 or GLYMA.03G187300 or GLYMA.06G206700 or GLYMA.09G128400 or GLYMA.03G187100 or GLYMA.02G104600 or GLYMA.16G176000 or GLYMA.03G187200 or GLYMA.19G187700 or GLYMA.10G062600 or GLYMA.19G187000 or GLYMA.03G187400 or GLYMA.19G187500 or GLYMA.19G187100 or GLYMA.10G062300 or GLYMA.14G054400 or GLYMA.03G186900 or GLYMA.17G166500 or GLYMA.03G187000 or GLYMA.10G262700 or GLYMA.01G099400 or GLYMA.14G046500 or GLYMA.16G073900 or GLYMA.03G187600

451. RXN1F-462
   UDP-alpha;-D-glucose + quercetin → H+ + UDP + quercetin-3-glucoside  (cytosol)
   Genes: GLYMA.12G058300 or GLYMA.11G134300 or GLYMA.01G067100 or GLYMA.03G187300 or GLYMA.06G206700 or GLYMA.09G128400 or GLYMA.03G187100 or GLYMA.16G176000 or GLYMA.14G054400 or GLYMA.01G099400 or GLYMA.14G046500 or GLYMA.03G187600

452. RXN-600
   2 H+ + NADPH + (+)-taxifolin → NADP+ + leucocyanidin  (cytosol)

453. RXN-1484
   H+ + NADPH + leucocyanidin → NADP+ + H2O + (+)-catechin  (cytosol)
   Genes: GLYMA.10G204800 or GLYMA.20G185700

454. Leucocyanidin oxygenase
   oxygen + 2-oxoglutarate + leucocyanidin → H+ + CO2 + succinate + 2 H2O + cyanidin  (cytosol)

455. cyanidin 3-O-galactosyltransferase
   UDP-alpha;-D-galactose + cyanidin → UDP + cyanidin-3-O-beta;-D-galactoside  (cytosol)
   Genes: GLYMA.13G094300 or GLYMA.17G065900

456. cyanidin 3-O-galactoside 2''-O-xylosyltransferase
   UDP-alpha;-D-xylose + cyanidin-3-O-beta;-D-galactoside → H+ + UDP + cyanidin 3-O-(beta;-D-xylosyl-(1rarr;2)-beta;-D-galactoside)  (cytosol)

457. cyanidin 3-O-glactoside 2"-O-xyloside glucosykltransferase
   UDP-alpha;-D-glucose + cyanidin 3-O-(beta;-D-xylosyl-(1rarr;2)-beta;-D-galactoside) → H+ + UDP + cyanidin 3-O-(6-O-beta;-D-glucosyl-2-O-beta;-D-xylosyl-beta;-D-galactoside)  (cytosol)

458. cyanidin 3-O-(6-O-glucosyl-2-O-xylosylgalactoside) 6'''-O-4-hydroxycinnamoyltransferase
   1-O-(4-coumaroyl)-beta;-D-glucose + cyanidin 3-O-(6-O-beta;-D-glucosyl-2-O-beta;-D-xylosyl-beta;-D-galactoside) → H+ + beta;-D-glucose + cyanidin O-O-[6-O-(6-O-4-hydroxycinnamoyl-beta;-D-glucosyl)-2-O-beta;-D-xylosyl-beta;-D-galactoside]  (cytosol)

459. ALDOSE-1-EPIMERASE-RXN
   alpha;-D-glucose ⇌ beta;-D-glucose  (cytosol)
   Genes: GLYMA.17G098400 or GLYMA.09G176100 or GLYMA.19G020700 or GLYMA.09G239800 or GLYMA.13G064200 or GLYMA.06G191500 or GLYMA.07G102900 or GLYMA.18G257700 or GLYMA.05G028400 or GLYMA.04G172800 or GLYMA.09G174900

460. GLC_tx
   Pumped-PROTON_c ⇌ H+ + beta;-D-glucose  (cytosol)

461. GLUCISOM_RXN_c
   beta;-D-glucose ⇌ D-Fructose  (cytosol)

462. Sucrose synthase
   UDP-D-glucose + D-Fructose ⇌ H+ + UDP + sucrose  (cytosol)
   Genes: GLYMA.09G073600 or GLYMA.11G212700 or GLYMA.09G167000 or GLYMA.13G114000 or GLYMA.16G217200 or GLYMA.17G045800 or GLYMA.15G182600 or GLYMA.14G209900 or GLYMA.02G240400

463. 2.4.1.82-RXN
   galactinol + sucrose → myo-inositol + raffinose  (cytosol)
   Genes: GLYMA.05G040300 or GLYMA.05G003900 or GLYMA.06G179200 or GLYMA.17G111400 or GLYMA.03G137900 or GLYMA.04G190000 or GLYMA.13G160100 or GLYMA.06G175500 or GLYMA.09G016600 or GLYMA.04G145800 or GLYMA.14G010500 or GLYMA.02G303300 or GLYMA.19G004400

464. 2.4.1.67-RXN
   galactinol + raffinose → myo-inositol + stachyose  (cytosol)
   Genes: GLYMA.19G217700

465. RXN-11501
   H2O + stachyose → raffinose + alpha;-D-galactose  (cytosol)
   Genes: GLYMA.14G010500 or GLYMA.02G303300 or GLYMA.19G140700

466. GALACTOKIN-RXN
   ATP + alpha;-D-galactose → H+ + ADP + alpha;-D-galactose 1-phosphate  (cytosol)
   Genes: GLYMA.07G237700 or GLYMA.08G358800 or GLYMA.17G035800

467. GALACTURIDYLYLTRANS-RXN
   UDP-alpha;-D-glucose + alpha;-D-galactose 1-phosphate → UDP-alpha;-D-galactose + alpha;-D-glucose 1-phosphate  (cytosol)

468. 2.4.1.123-RXN
   UDP-alpha;-D-galactose + myo-inositol → H+ + UDP + galactinol  (cytosol)
   Genes: GLYMA.19G227800 or GLYMA.19G219100 or GLYMA.03G222000 or GLYMA.20G094500 or GLYMA.10G145300 or GLYMA.03G229800 or G-9692

469. RXN-8277
   galactinol + D-pinitol → myo-inositol + galactopinitol A  (cytosol)

470. RXN-8279
   galactinol + galactopinitol A → myo-inositol + ciceritol  (cytosol)

471. MYO-INOSITOL-1-KINASE-RXN
   myo-inositol + ATP → H+ + ADP + 1D-myo-inositol 3-monophosphate  (cytosol)
   Genes: GLYMA.02G226600 or GLYMA.14G193500

472. Myo-inositol-1(or 4)-monophosphatase
   H2O + 1D-myo-inositol 3-monophosphate → phosphate + myo-inositol  (cytosol)
   Genes: GLYMA.04G009800 or GLYMA.15G115500 or GLYMA.09G011100 or GLYMA.07G266200 or GLYMA.06G009800 or GLYMA.06G218300

473. myo-inositol dehydrogenase
   NAD + myo-inositol → H+ + NADH + scyllo-inosose  (cytosol)
   Genes: GLYMA.05G061300 or GLYMA.17G143100

474. RXN-7202
   ATP + 1D-myo-inositol 3-monophosphate → H+ + ADP + D-myo-inositol (3,4)-bisphosphate  (cytosol)

475. RXN-7203
   ATP + D-myo-inositol (3,4)-bisphosphate → H+ + ADP + D-myo-inositol (3,4,6)-trisphosphate  (cytosol)

476. RXN-7204
   ATP + D-myo-inositol (3,4,6)-trisphosphate → H+ + ADP + D-myo-inositol (3,4,5,6)-tetrakisphosphate  (cytosol)
   Genes: GLYMA.04G088000 or GLYMA.20G136300 or GLYMA.18G038800 or GLYMA.06G089800 or GLYMA.11G218500 or GLYMA.10G255000

477. 2.7.1.134-RXN
   ATP + D-myo-inositol (3,4,5,6)-tetrakisphosphate → H+ + ADP + D-myo-inositol 1,3,4,5,6-pentakisphosphate  (cytosol)
   Genes: GLYMA.16G092200 or GLYMA.20G136300 or GLYMA.10G255000 or GLYMA.09G206100 or GLYMA.17G089000 or GLYMA.06G089800 or GLYMA.18G038800 or GLYMA.04G088000 or GLYMA.11G218500

478. RXN-7163
   ATP + D-myo-inositol 1,3,4,5,6-pentakisphosphate → H+ + ADP + 1D-myo-inositol 1,2,3,4,5,6-hexakisphosphate  (cytosol)
   Genes: GLYMA.04G030000 or GLYMA.09G206100 or GLYMA.16G092200 or GLYMA.06G030100 or GLYMA.01G016700 or GLYMA.14G072200

479. 2.7.1.152-RXN
   H+ + ATP + 1D-myo-inositol 1,2,3,4,5,6-hexakisphosphate → ADP + 1D-myoinositol 5-diphosphate 1,2,3,4,6-pentakisphosphate  (cytosol)
   Genes: GLYMA.09G241100 or GLYMA.18G255000 or GLYMA.13G065500 or GLYMA.19G019100 or GLYMA.18G134400

480. 2.7.4.24-RXN
   ATP + 1D-myoinositol 5-diphosphate 1,2,3,4,6-pentakisphosphate → ADP + 1D-myo-inositol 1,5-bis(diphosphate) 2,3,4,6-tetrakisphosphate  (cytosol)
   Genes: GLYMA.09G241100 or GLYMA.18G255000 or GLYMA.13G065500 or GLYMA.19G019100 or GLYMA.18G134400

481. RXN-10979
   ATP + 1D-myoinositol 5-diphosphate 1,2,3,4,6-pentakisphosphate → ADP + 3,5-bisdiphosphoinositol-1D-myo-inositol 2,3,4,6-tetrakisphosphate  (cytosol)

482. 6-phytase
   H2O + 1D-myo-inositol 1,2,3,4,5,6-hexakisphosphate → phosphate + D-myo-inositol (1,2,3,4,5)-pentakisphosphate  (cytosol)

483. RXN-7301
   H2O + D-myo-inositol (1,2,3,4,5)-pentakisphosphate → phosphate + D-myo-inositol (1,2,3,4) tetrakisphosphate  (cytosol)

484. RXN-7302
   H2O + D-myo-inositol (1,2,3,4) tetrakisphosphate → phosphate + D-myo-inositol (1,2,3) trisphosphate  (cytosol)

485. RXN-7250
   H2O + D-myo-inositol (1,2,3) trisphosphate → phosphate + D-myo-inositol (1,2) bisphosphate  (cytosol)

486. RXN-7246
   H2O + D-myo-inositol (1,2) bisphosphate → phosphate + 1D-myo-inositol 2-monophosphate  (cytosol)

487. RXN-7253
   H2O + 1D-myo-inositol 2-monophosphate → phosphate + myo-inositol  (cytosol)

488. RXN-7251
   H2O + D-myo-inositol (1,2) bisphosphate → phosphate + 1D-myo-inositol 1-monophosphate  (cytosol)

489. Myo-inositol-1(or 4)-monophosphatase
   H2O + 1D-myo-inositol 1-monophosphate → phosphate + myo-inositol  (cytosol)
   Genes: GLYMA.04G009800 or GLYMA.15G115500 or GLYMA.09G011100 or GLYMA.07G266200 or GLYMA.06G009800 or GLYMA.06G218300

490. RXN-7303
   H2O + D-myo-inositol (1,2,3,4) tetrakisphosphate → phosphate + D-myo-inositol (2,3,4) trisphosphate  (cytosol)

491. RXN-7304
   H2O + D-myo-inositol (2,3,4) trisphosphate → phosphate + D-myo-inositol (2,4) bisphosphate  (cytosol)

492. RXN-7305
   H2O + D-myo-inositol (2,4) bisphosphate → phosphate + 1D-myo-inositol 2-monophosphate  (cytosol)

493. RXN-10971
   H+ + ATP + 1D-myo-inositol 1,2,3,4,5,6-hexakisphosphate → ADP + 1D-myo-inositol 3-diphosphate 1,2,4,5,6-pentakisphosphate  (cytosol)

494. RXN-10973
   ATP + 1D-myo-inositol 3-diphosphate 1,2,4,5,6-pentakisphosphate → ADP + 3,5-bisdiphosphoinositol-1D-myo-inositol 2,3,4,6-tetrakisphosphate  (cytosol)

495. RXN-10972
   H+ + ATP + 1D-myo-inositol 1,2,3,4,5,6-hexakisphosphate → ADP + 1D-myo-inositol 1-diphosphate 2,3,4,5,6-pentakisphosphate  (cytosol)
   Genes: GLYMA.09G241100 or GLYMA.18G255000 or GLYMA.13G065500 or GLYMA.19G019100 or GLYMA.18G134400

496. RXN-10974
   ATP + 1D-myo-inositol 1-diphosphate 2,3,4,5,6-pentakisphosphate → ADP + 1D-myo-inositol 1,5-bis(diphosphate) 2,3,4,6-tetrakisphosphate  (cytosol)
   Genes: GLYMA.09G241100 or GLYMA.18G255000 or GLYMA.13G065500 or GLYMA.19G019100 or GLYMA.18G134400

497. RXN-7241
   H2O + 1D-myo-inositol 1,2,3,4,5,6-hexakisphosphate → phosphate + D-myo-inositol (1,2,3,5,6) pentakisphosphate  (cytosol)
   Genes: GLYMA.11G255700 or GLYMA.18G001300 or GLYMA.08G351000

498. RXN-7242
   H2O + D-myo-inositol (1,2,3,5,6) pentakisphosphate → phosphate + D-myo-inositol (1,2,5,6) tetrakisphosphate  (cytosol)

499. RXN-7244
   H2O + D-myo-inositol (1,2,5,6) tetrakisphosphate → phosphate + D-myo-inositol (1,2,6) trisphosphate  (cytosol)

500. RXN-7245
   H2O + D-myo-inositol (1,2,6) trisphosphate → phosphate + D-myo-inositol (1,2) bisphosphate  (cytosol)

501. RXN-7247
   H2O + D-myo-inositol (1,2,3,5,6) pentakisphosphate → phosphate + D-myo-inositol (1,2,3,6) tetrakisphosphate  (cytosol)

502. RXN-7248
   H2O + D-myo-inositol (1,2,3,6) tetrakisphosphate → phosphate + D-myo-inositol (1,2,3) trisphosphate  (cytosol)

503. RXN-7249
   H2O + D-myo-inositol (1,2,3,6) tetrakisphosphate → phosphate + D-myo-inositol (1,2,6) trisphosphate  (cytosol)

504. RXN0-1001
   H2O + 1D-myo-inositol 1,2,3,4,5,6-hexakisphosphate → phosphate + D-myo-inositol (1,2,4,5,6)-pentakisphosphate  (cytosol)
   Genes: GLYMA.05G080100 or GLYMA.18G024700

505. RXN-7243
   H2O + D-myo-inositol (1,2,4,5,6)-pentakisphosphate → phosphate + D-myo-inositol (1,2,5,6) tetrakisphosphate  (cytosol)

506. RXN-8278
   galactinol + D-pinitol → myo-inositol + galactopinitol B  (cytosol)

507. RXN-8281
   galactinol + D-ononitol → myo-inositol + D-galactosylononitol  (cytosol)
   Genes: GLYMA.19G217700 or GLYMA.19G004400

508. RXN-8282
   raffinose + D-galactosylononitol → stachyose + D-ononitol  (cytosol)
   Genes: GLYMA.19G217700

509. RXN-8286
   2 stachyose → raffinose + verbascose  (cytosol)
   Genes: GLYMA.09G273400 or GLYMA.16G220400 or GLYMA.18G215700 or GLYMA.03G002000

510. RXN-11502
   H2O + raffinose → sucrose + alpha;-D-galactose  (cytosol)
   Genes: GLYMA.03G137900 or GLYMA.04G190000 or GLYMA.06G175500 or GLYMA.09G016600 or GLYMA.04G145800

511. RXN-1461
   H2O + sucrose → alpha;-D-glucose + beta;-D-fructofuranose  (cytosol)
   Genes: GLYMA.08G143500 or GLYMA.05G185500 or GLYMA.20G095200 or GLYMA.03G230400 or GLYMA.07G236000 or GLYMA.10G145600 or GLYMA.19G227300 or GLYMA.17G037400 or GLYMA.09G088100 or GLYMA.04G005700

512. RXN-1685
   ATP + alpha;-D-glucose → H+ + ADP + alpha;-D-glucose 6-phosphate  (cytosol)

513. GLUCOSE-6-PHOSPHATE-1-EPIMERASE-RXN
   alpha;-D-glucose 6-phosphate ⇌ beta;-D-glucose 6-phosphate  (cytosol)
   Genes: GLYMA.11G069800 or GLYMA.11G019200 or GLYMA.18G157000 or GLYMA.17G061300 or GLYMA.03G255100 or GLYMA.19G057200 or GLYMA.07G003000 or GLYMA.09G057300 or GLYMA.19G003300 or GLYMA.13G098500 or GLYMA.15G163600 or GLYMA.01G223900 or GLYMA.01G173300 or GLYMA.19G252700 or GLYMA.08G223600

514. GLU6PDEHYDROG-RXN
   NADP+ + beta;-D-glucose 6-phosphate → H+ + NADPH + 6-phospho D-glucono-1,5-lactone  (cytosol)
   Genes: GLYMA.16G063200 or GLYMA.08G198300 or GLYMA.18G284600 or GLYMA.19G077300 or GLYMA.07G013800 or GLYMA.02G096800 or GLYMA.19G082300 or GLYMA.19G226700 or GLYMA.08G199000 or GLYMA.03G229400

515. 6PGLUCONOLACT-RXN
   H2O + 6-phospho D-glucono-1,5-lactone → H+ + D-gluconate 6-phosphate  (cytosol)
   Genes: GLYMA.06G133500 or GLYMA.02G120200 or GLYMA.14G162000 or GLYMA.14G161800 or GLYMA.01G062000 or GLYMA.04G231600

516. RXN0-5185
   H2O + D-gluconate 6-phosphate → phosphate + D-gluconate  (cytosol)
   Genes: GLYMA.09G229200 or GLYMA.13G161900 or GLYMA.17G109400 or GLYMA.06G028100 or GLYMA.12G007500 or GLYMA.06G028200

517. GLUCONOKIN-RXN
   ATP + D-gluconate → H+ + ADP + D-gluconate 6-phosphate  (cytosol)
   Genes: GLYMA.08G289700 or GLYMA.18G134800 or GLYMA.08G289900 or GLYMA.18G134600

518. 6PGLUCONDEHYDROG_RXN_c
   NADP+ + D-gluconate 6-phosphate → NADPH + CO2 + D-ribulose 5-phosphate  (cytosol)
   Genes: GLYMA.19G038400 or GLYMA.08G020500 or GLYMA.18G277300 or GLYMA.05G214000 or GLYMA.08G254500

519. DARAB5PISOM-RXN
   D-arabinose 5-phosphate ⇌ D-ribulose 5-phosphate  (cytosol)
   Genes: GLYMA.19G165400

520. DIOHBUTANONEPSYN-RXN
   D-ribulose 5-phosphate → H+ + Formate + 1-deoxy-L-glycero-tetrulose 4-phosphate  (cytosol)
   Genes: GLYMA.15G055700 or GLYMA.08G177300 or GLYMA.13G332600 or GLYMA.13G042600 or GLYMA.08G132700 or GLYMA.05G175500 or GLYMA.08G070400

521. LUMAZINESYN-RXN
   1-deoxy-L-glycero-tetrulose 4-phosphate + 5-amino-6-(D-ribitylamino)uracil → H+ + 2 H2O + phosphate + 6,7-dimethyl-8-(1-D-ribityl)lumazine  (cytosol)
   Genes: GLYMA.08G087500

522. RIBOFLAVIN-SYN-RXN
   H+ + 2 6,7-dimethyl-8-(1-D-ribityl)lumazine → 5-amino-6-(D-ribitylamino)uracil + riboflavin  (cytosol)
   Genes: GLYMA.12G112900

523. RIBOFLAVINKIN-RXN
   ATP + riboflavin → H+ + ADP + FMN  (cytosol)
   Genes: GLYMA.06G174200 or GLYMA.07G190300 or GLYMA.12G210300 or GLYMA.08G058800 or GLYMA.13G291000

524. FADSYN-RXN
   H+ + ATP + FMN → diphosphate + FAD  (cytosol)
   Genes: GLYMA.10G286400 or GLYMA.20G102800 or GLYMA.19G184800 or GLYMA.03G184200

525. RIB5PISOM-RXN
   D-ribose 5-phosphate ⇌ D-ribulose 5-phosphate  (cytosol)
   Genes: GLYMA.09G030500 or GLYMA.15G136200 or GLYMA.19G243000 or GLYMA.20G125200 or GLYMA.08G214700 or GLYMA.10G265400 or GLYMA.03G246300 or GLYMA.19G243800

526. RIBULP3EPIM-RXN
   D-ribulose 5-phosphate ⇌ D-xylulose 5-phosphate  (cytosol)
   Genes: GLYMA.19G088400 or GLYMA.05G025300 or GLYMA.16G059000 or GLYMA.17G101700

527. GLUCOSE-6-PHOSPHATASE-RXN
   H2O + beta;-D-glucose 6-phosphate → phosphate + beta;-D-glucose  (cytosol)
   Genes: GLYMA.17G109400

528. GLUCOKIN-RXN
   beta;-D-glucose + ATP → H+ + ADP + beta;-D-glucose 6-phosphate  (cytosol)
   Genes: GLYMA.05G110500 or GLYMA.17G156200

529. glucose-6-phosphate isomerase
   beta;-D-glucose 6-phosphate ⇌ beta;-D-fructofuranose 6-phosphate  (cytosol)
   Genes: GLYMA.06G093100 or GLYMA.02G212600 or GLYMA.04G092400 or GLYMA.14G180500 or GLYMA.06G094300

530. 2.7.1.90-RXN
   diphosphate + beta;-D-fructofuranose 6-phosphate ⇌ H+ + phosphate + fructose 1,6-bisphosphate  (cytosol)
   Genes: GLYMA.14G096300 or GLYMA.02G170100 or GLYMA.09G007900 or GLYMA.07G263800 or GLYMA.02G169400 or GLYMA.15G112300 or GLYMA.12G132900 or GLYMA.20G007400 or GLYMA.17G010100 or GLYMA.18G135100 or GLYMA.07G160500 or GLYMA.10G128200

531. F16ALDOLASE-RXN
   fructose 1,6-bisphosphate ⇌ dihydroxyacetone phosphate + D-glyceraldehyde 3-phosphate  (cytosol)
   Genes: GLYMA.04G008300 or GLYMA.03G191500 or GLYMA.13G151800 or GLYMA.10G268500 or GLYMA.14G010900 or GLYMA.11G111100 or GLYMA.02G222400 or GLYMA.10G066700 or GLYMA.12G037400 or GLYMA.14G189400 or GLYMA.07G103000 or GLYMA.11G111400 or GLYMA.20G122500 or GLYMA.12G153000 or GLYMA.02G303000

532. GLYC3PDEHYDROGBIOSYN-RXN
   H+ + NADPH + dihydroxyacetone phosphate → NADP+ + sn-glycerol 3-phosphate  (cytosol)

533. 1.1.1.8-RXN
   NAD + sn-glycerol 3-phosphate → H+ + NADH + dihydroxyacetone phosphate  (cytosol)
   Genes: GLYMA.12G111600 or GLYMA.03G133800 or GLYMA.05G114400 or GLYMA.19G053500 or GLYMA.19G136100 or GLYMA.12G011200 or GLYMA.11G148900 or GLYMA.02G186600 or GLYMA.19G079400 or GLYMA.02G218700 or GLYMA.10G107100

534. TRIOSEPISOMERIZATION-RXN
   D-glyceraldehyde 3-phosphate ⇌ dihydroxyacetone phosphate  (cytosol)
   Genes: GLYMA.03G185800 or GLYMA.13G146200 or GLYMA.15G038100 or GLYMA.10G059500 or GLYMA.13G336200 or GLYMA.19G186000

535. sn-glycerol 3-phosphate:ubiquinone-8 oxidoreductase
   sn-glycerol 3-phosphate + ubiquinone-8 → dihydroxyacetone phosphate + ubiquinol-8  (cytosol)
   Genes: GLYMA.02G165500 or GLYMA.20G183100 or GLYMA.10G207700

536. GLYCEROL-KIN-RXN
   ATP + Glycerol ⇌ H+ + sn-glycerol 3-phosphate + ADP  (cytosol)
   Genes: GLYMA.11G112600 or GLYMA.01G066700 or GLYMA.08G214200 or GLYMA.07G028600

537. Glycerol_3P_biomass
   sn-glycerol 3-phosphate + 3 ATP → 3 H+ + phosphate + 3 diphosphate + 3 AMP  (cytosol)

538. RXN-13734
   sn-glycerol 3-phosphate + C22:0-DCA-CoA → coenzyme A + 2-C22:0-DCA-LPA  (cytosol)
   Genes: GLYMA.14G067200 or GLYMA.02G249300

539. RXN-13735
   sn-glycerol 3-phosphate + hexadecanedioyl-CoA → coenzyme A + sn-2-C16:0-DCA-LPA  (cytosol)
   Genes: GLYMA.14G067200 or GLYMA.02G249300

540. RXN-13736
   sn-glycerol 3-phosphate + docosanoyl-CoA → coenzyme A + 2-docosanoyl-glycerol 3-phosphate  (cytosol)
   Genes: GLYMA.14G067200 or GLYMA.02G249300

541. RXN-13803
   sn-glycerol 3-phosphate + omega;-hydroxy-C22:0-CoA → coenzyme A + 2-omega;-hydroxy-C22:0-LPA  (cytosol)
   Genes: GLYMA.14G067200 or GLYMA.02G249300

542. RXN-13805
   sn-glycerol 3-phosphate + hexadecanedioyl-CoA → coenzyme A + 1-C16:0-alpha;,omega;-dicarboxyl-2-lysophosphatidate  (cytosol)
   Genes: GLYMA.14G067200 or GLYMA.02G249300